Pathway: Sulfur relay system - Anaplasma phagocytophilum Dog2
KEGG pathway apd04122
Organism: Anaplasma phagocytophilum Dog2 (Prokaryotes > Bacteria > Alphaproteobacteria > Anaplasma)
Derived from the reference map by orthology, which does not show that the pathway is active here.
Class: Genetic Information Processing > Folding, sorting and degradation

Genes:
  YYY_03185: cysteine desulfurase [K04487; EC 2.8.1.7]
  YYY_03190: cysteine desulfurase [K04487; EC 2.8.1.7]
  YYY_04160: thiouridylase [K00566; EC 2.8.1.13]
  YYY_00335: thiamine biosynthesis protein ThiS [K03154]
